# Biosynthesis of amino acids - Zootoca vivipara (common lizard)
KEGG pathway zvi01230
Organism: Zootoca vivipara (common lizard) (Eukaryotes > Animals > Reptiles > Squamata)
Genes are placed on KEGG's reference pathway by orthology. The organism may not use every step.
Class: Pathway map

[Glycolysis, core module involving three-carbon compounds (module M00002, complete in this genome)]
1) Glycerone phosphate <=> D-Glyceraldehyde 3-phosphate. D-Glyceraldehyde 3-phosphate <=> Glycerone phosphate (R01015, EC 5.3.1.1). Catalysed by triosephosphate isomerase (TIM): TPI1 (118075206).
2) D-Glyceraldehyde 3-phosphate <=> 3-Phospho-D-glyceroyl phosphate. D-Glyceraldehyde 3-phosphate + Orthophosphate + NAD+ <=> 3-Phospho-D-glyceroyl phosphate + NADH + H+ (R01061, EC 1.2.1.12). Catalysed by glyceraldehyde 3-phosphate dehydrogenase (phosphorylating): 118087317, GAPDH (118097748).
3) 3-Phospho-D-glyceroyl phosphate <=> 3-Phospho-D-glycerate. ATP + 3-Phospho-D-glycerate <=> ADP + 3-Phospho-D-glyceroyl phosphate (R01512, EC 2.7.2.3). Catalysed by phosphoglycerate kinase: PGK1 (118084191).
4) 3-Phospho-D-glycerate <=> 2-Phospho-D-glycerate. 2-Phospho-D-glycerate <=> 3-Phospho-D-glycerate (R01518, EC 5.4.2.11). Catalysed by 2,3-bisphosphoglycerate-dependent phosphoglycerate mutase: PGAM1 (118093589), PGAM2 (118097318).
5) 2-Phospho-D-glycerate <=> Phosphoenolpyruvate. 2-Phospho-D-glycerate <=> Phosphoenolpyruvate + H2O (R00658, EC 4.2.1.11). Catalysed by enolase 1/2/3: ENO2 (118075195), ENO1 (118086950), ENO3 (118094327); enolase 4: ENO4 (118096582).
6) Phosphoenolpyruvate => Pyruvate. ATP + Pyruvate <=> ADP + Phosphoenolpyruvate (R00200, EC 2.7.1.40). Catalysed by pyruvate kinase: PKM (118092565); pyruvate kinase isozymes R/L: PKLR (118075917).

[Urea cycle (module M00029, complete in this genome)]
1) Ammonia => Carbamoyl phosphate. 2 ATP + Ammonia + CO2 + H2O <=> 2 ADP + Orthophosphate + Carbamoyl phosphate (R00149, EC 6.3.4.16). Catalysed by carbamoyl-phosphate synthase (ammonia): CPS1 (118096710).
2) Carbamoyl phosphate + L-Ornithine => L-Citrulline. Carbamoyl phosphate + L-Ornithine <=> Orthophosphate + L-Citrulline (R01398, EC 2.1.3.3). Catalysed by ornithine carbamoyltransferase: OTC (118084765).
3) L-Citrulline + L-Aspartate => N-(L-Arginino)succinate. ATP + L-Citrulline + L-Aspartate <=> AMP + Diphosphate + N-(L-Arginino)succinate (R01954, EC 6.3.4.5). Catalysed by argininosuccinate synthase: ASS1 (118083941).
4) N-(L-Arginino)succinate => L-Arginine + Fumarate. N-(L-Arginino)succinate <=> Fumarate + L-Arginine (R01086, EC 4.3.2.1). Catalysed by argininosuccinate lyase: ASL (118097297).
5) L-Arginine => L-Ornithine + Urea. L-Arginine + H2O <=> L-Ornithine + Urea (R00551, EC 3.5.3.1). Catalysed by arginase: ARG2 (118084340).

[Pentose phosphate pathway, non-oxidative phase, fructose-6P => ribose-5P (module M00007, complete in this genome)]
1) D-Fructose 6-phosphate + D-Glyceraldehyde 3-phosphate <=> D-Erythrose 4-phosphate + D-Xylulose 5-phosphate (R01067, EC 2.2.1.1). Catalysed by transketolase: TKT (118080701), 118090287.
2) D-Erythrose 4-phosphate + D-Fructose 6-phosphate <=> Sedoheptulose 7-phosphate + D-Glyceraldehyde 3-phosphate. Sedoheptulose 7-phosphate + D-Glyceraldehyde 3-phosphate <=> D-Erythrose 4-phosphate + D-Fructose 6-phosphate (R08575, EC 2.2.1.2). Catalysed by transaldolase: TALDO1 (118088475).
3) Sedoheptulose 7-phosphate + D-Glyceraldehyde 3-phosphate <=> D-Ribose 5-phosphate + D-Xylulose 5-phosphate (R01641, EC 2.2.1.1). Catalysed by transketolase: TKT, 118090287.
4) D-Xylulose 5-phosphate <=> D-Ribulose 5-phosphate. D-Ribulose 5-phosphate <=> D-Xylulose 5-phosphate (R01529, EC 5.1.3.1). Catalysed by ribulose-phosphate 3-epimerase: RPE (118096627).
5) D-Ribulose 5-phosphate <=> D-Ribose 5-phosphate. D-Ribose 5-phosphate <=> D-Ribulose 5-phosphate (R01056, EC 5.3.1.6). Catalysed by ribose 5-phosphate isomerase A: RPIA (118094362).

[Citrate cycle, first carbon oxidation, oxaloacetate => 2-oxoglutarate (module M00010, complete in this genome)]
1) Oxaloacetate + Acetyl-CoA => Citrate. Citrate + CoA <=> Acetyl-CoA + H2O + Oxaloacetate (R00351, EC 2.3.3.1). Catalysed by citrate synthase: CS (118079532).
2) Citrate => Isocitrate. Citrate <=> cis-Aconitate + H2O (R01325, EC 4.2.1.3). Catalysed by aconitate hydratase: ACO2 (118090989), ACO1 (118097521). Then: Isocitrate <=> cis-Aconitate + H2O (R01900, EC 4.2.1.3). Catalysed by aconitate hydratase: ACO2, ACO1. Alternatively: Citrate <=> Isocitrate (R01324, EC 4.2.1.3). Catalysed by aconitate hydratase: ACO2, ACO1.
3) Isocitrate => 2-Oxoglutarate. Isocitrate + NADP+ <=> Oxalosuccinate + NADPH + H+ (R01899, EC 1.1.1.42). Catalysed by isocitrate dehydrogenase: IDH2 (118092697), IDH1 (118096476). Then: Oxalosuccinate <=> 2-Oxoglutarate + CO2 (R00268, EC 1.1.1.42). Catalysed by isocitrate dehydrogenase: IDH2, IDH1. Alternatively: Isocitrate + NADP+ <=> 2-Oxoglutarate + CO2 + NADPH + H+ (R00267, EC 1.1.1.42). Catalysed by isocitrate dehydrogenase: IDH2, IDH1. Alternatively: Isocitrate + NAD+ <=> 2-Oxoglutarate + CO2 + NADH + H+ (R00709, EC 1.1.1.41). Catalysed by isocitrate dehydrogenase (NAD+): IDH3A (118096305), IDH3B (118097160), IDH3G (118097480).

[Serine biosynthesis, glycerate-3P => serine (module M00020, complete in this genome)]
1) 3-Phospho-D-glycerate <=> 3-Phosphonooxypyruvate. 3-Phospho-D-glycerate + NAD+ <=> 3-Phosphonooxypyruvate + NADH + H+ (R01513, EC 1.1.1.95). Catalysed by D-3-phosphoglycerate dehydrogenase / 2-oxoglutarate reductase: PHGDH (118078292).
2) 3-Phosphonooxypyruvate <=> O-Phospho-L-serine. O-Phospho-L-serine + 2-Oxoglutarate <=> 3-Phosphonooxypyruvate + L-Glutamate (R04173, EC 2.6.1.52). Catalysed by phosphoserine aminotransferase: PSAT1 (118076825).
3) O-Phospho-L-serine => L-Serine. O-Phospho-L-serine + H2O <=> L-Serine + Orthophosphate (R00582, EC 3.1.3.3). Catalysed by phosphoserine phosphatase: PSPH (118097051).

[Proline biosynthesis, glutamate => proline (module M00015, complete in this genome)]
1) L-Glutamate => L-Glutamyl 5-phosphate. ATP + L-Glutamate <=> ADP + L-Glutamyl 5-phosphate (R00239, EC 2.7.2.11). Catalysed by delta-1-pyrroline-5-carboxylate synthetase: 118079181, ALDH18A1 (118093735).
2) L-Glutamyl 5-phosphate => L-Glutamate 5-semialdehyde. L-Glutamate 5-semialdehyde + Orthophosphate + NADP+ <=> L-Glutamyl 5-phosphate + NADPH + H+ (R03313, EC 1.2.1.41). Catalysed by delta-1-pyrroline-5-carboxylate synthetase: 118079181, ALDH18A1.
3) L-Glutamate 5-semialdehyde => (S)-1-Pyrroline-5-carboxylate. L-Glutamate 5-semialdehyde <=> (S)-1-Pyrroline-5-carboxylate + H2O (R03314). Non-enzymatic.
4) (S)-1-Pyrroline-5-carboxylate => L-Proline. L-Proline + NADP+ <=> (S)-1-Pyrroline-5-carboxylate + NADPH + H+ (R01251, EC 1.5.1.2). Catalysed by pyrroline-5-carboxylate reductase: PYCR1 (118079756), PYCR3 (118090341).

[Cysteine biosynthesis, homocysteine + serine => cysteine (module M00338, complete in this genome)]
1) L-Serine + L-Homocysteine => L-Cystathionine. L-Serine + L-Homocysteine <=> L-Cystathionine + H2O (R01290, EC 4.2.1.22). Catalysed by cystathionine beta-synthase: LOC118085214 (118085214), LOC118085215 (118085215).
2) L-Cystathionine => L-Cysteine. L-Cystathionine + H2O <=> L-Cysteine + Ammonia + 2-Oxobutanoate (R01001, EC 4.4.1.1). Catalysed by cystathionine gamma-lyase: CTH (118089444).

[Further reactions]
  3-Methyl-2-oxobutanoic acid <=> L-Valine. L-Valine + 2-Oxoglutarate <=> 3-Methyl-2-oxobutanoic acid + L-Glutamate (R01214, EC 2.6.1.42). Catalysed by branched-chain amino acid aminotransferase: BCAT1 (118091362), BCAT2 (118094359).
  (S)-3-Methyl-2-oxopentanoic acid <=> L-Isoleucine. L-Isoleucine + 2-Oxoglutarate <=> (S)-3-Methyl-2-oxopentanoic acid + L-Glutamate (R02199, EC 2.6.1.42). Catalysed by branched-chain amino acid aminotransferase: BCAT1, BCAT2.
  L-Homocysteine => L-Methionine. 5-Methyltetrahydrofolate + L-Homocysteine <=> Tetrahydrofolate + L-Methionine (R00946, EC 2.1.1.13). Catalysed by 5-methyltetrahydrofolate--homocysteine methyltransferase: MTR (118081854).
  L-Threonine => 2-Oxobutanoate. L-Threonine <=> 2-Oxobutanoate + Ammonia (R00996, EC 4.3.1.19). Catalysed by threonine dehydratase: LOC118096624 (118096624); L-serine/L-threonine ammonia-lyase: 118075967, 118076200, 118076381.
  L-Methionine => S-Adenosyl-L-methionine. Orthophosphate + Diphosphate + S-Adenosyl-L-methionine <=> ATP + L-Methionine + H2O (R00177, EC 2.5.1.6). Catalysed by S-adenosylmethionine synthetase: 118075409, 118079477, MAT2B (118080023), 118087414, MAT1A (118096159).
  N-Acetylornithine => L-Ornithine. N-Acetylornithine + H2O <=> Acetate + L-Ornithine (R00669, EC 3.5.1.14). Catalysed by aminoacylase: ACY1 (118080610).
  D-Fructose 6-phosphate <=> D-Fructose 1,6-bisphosphate. ATP + D-Fructose 6-phosphate <=> ADP + D-Fructose 1,6-bisphosphate (R00756, EC 2.7.1.11). Catalysed by 6-phosphofructokinase 1: PFKM (118076624), PFKP (118092381), PFKL (118093383).
  D-Fructose 1,6-bisphosphate <=> D-Glyceraldehyde 3-phosphate. D-Fructose 1,6-bisphosphate <=> Glycerone phosphate + D-Glyceraldehyde 3-phosphate (R01068, EC 4.1.2.13). Catalysed by fructose-bisphosphate aldolase, class I: ALDOA (118094386), ALDOC (118097151), ALDOB (118097859).
  Phenylpyruvate => L-Phenylalanine. L-Phenylalanine + 2-Oxoglutarate <=> Phenylpyruvate + L-Glutamate (R00694, EC 2.6.1.1). Catalysed by aspartate aminotransferase, cytoplasmic: GOT1 (118093813), GOT1L1 (118097315); aspartate aminotransferase, mitochondrial: GOT2 (118087391).
  3-(4-Hydroxyphenyl)pyruvate => L-Tyrosine. L-Tyrosine + 2-Oxoglutarate <=> 3-(4-Hydroxyphenyl)pyruvate + L-Glutamate (R00734, EC 2.6.1.1). Catalysed by aspartate aminotransferase, cytoplasmic: GOT1, GOT1L1; aspartate aminotransferase, mitochondrial: GOT2.
  D-Ribose 5-phosphate => 5-Phospho-alpha-D-ribose 1-diphosphate. ATP + D-Ribose 5-phosphate <=> AMP + 5-Phospho-alpha-D-ribose 1-diphosphate (R01049, EC 2.7.6.1). Catalysed by ribose-phosphate pyrophosphokinase: 118084236, PRPS2 (118084645).
  Pyruvate => Oxaloacetate. ATP + Pyruvate + HCO3- <=> ADP + Orthophosphate + Oxaloacetate (R00344, EC 6.4.1.1). Catalysed by pyruvate carboxylase: PC (118075602).
  L-Aspartate <=> Oxaloacetate. L-Aspartate + 2-Oxoglutarate <=> Oxaloacetate + L-Glutamate (R00355, EC 2.6.1.1). Catalysed by aspartate aminotransferase, cytoplasmic: GOT1, GOT1L1; aspartate aminotransferase, mitochondrial: GOT2.
  L-Aspartate => L-Asparagine. ATP + L-Aspartate + L-Glutamine + H2O <=> AMP + Diphosphate + L-Asparagine + L-Glutamate (R00578, EC 6.3.5.4). Catalysed by asparagine synthase (glutamine-hydrolysing): ASNS (118092183).
  L-Glutamate => L-Glutamine. ATP + L-Glutamate + Ammonia <=> ADP + Orthophosphate + L-Glutamine (R00253, EC 6.3.1.2). Catalysed by glutamine synthetase: 118084393, GLUL (118088360).
  L-Threonine <=> Glycine. L-Threonine <=> Glycine + Acetaldehyde (R00751, EC 4.1.2.48). Catalysed by threonine aldolase: 118079725.
  Glycine <=> L-Serine. 5,10-Methylenetetrahydrofolate + Glycine + H2O <=> Tetrahydrofolate + L-Serine (R00945, EC 2.1.2.1). Catalysed by glycine hydroxymethyltransferase: SHMT2 (118078325), SHMT1 (118079226), SHMT1 (118092700).
  L-Serine => Pyruvate. L-Serine <=> Pyruvate + Ammonia (R00220, EC 4.3.1.17, 4.3.1.19). Catalysed by threonine dehydratase: LOC118096624; L-serine/L-threonine ammonia-lyase: 118075967, 118076200, 118076381.
  2-Oxoglutarate <=> L-Glutamate. L-Alanine + 2-Oxoglutarate <=> Pyruvate + L-Glutamate (R00258, EC 2.6.1.2). Catalysed by alanine transaminase: GPT2 (118086938), GPT (118089758).
  (S)-1-Pyrroline-5-carboxylate => L-Proline. L-Proline + NAD+ <=> (S)-1-Pyrroline-5-carboxylate + NADH + H+ (R01248, EC 1.5.1.2). Catalysed by pyrroline-5-carboxylate reductase: PYCR1, PYCR3.
  L-Phenylalanine => L-Tyrosine. Tetrahydrobiopterin + L-Phenylalanine + Oxygen <=> Dihydrobiopterin + L-Tyrosine + H2O (R01795, EC 1.14.16.1). Catalysed by phenylalanine-4-hydroxylase: PAH (118091233).
  L-Leucine <=> 4-Methyl-2-oxopentanoate. L-Leucine + 2-Oxoglutarate <=> 4-Methyl-2-oxopentanoate + L-Glutamate (R01090, EC 2.6.1.42). Catalysed by branched-chain amino acid aminotransferase: BCAT1, BCAT2.

[Modules complete in this genome]
  Serine biosynthesis, glycerate-3P => serine (M00020)
  Urea cycle (M00029)
  Cysteine biosynthesis, homocysteine + serine => cysteine (M00338)
  Citrate cycle, first carbon oxidation, oxaloacetate => 2-oxoglutarate (M00010)
  Glycolysis, core module involving three-carbon compounds (M00002)
  PRPP biosynthesis, ribose-5P => PRPP (M00005)
  Pentose phosphate pathway, non-oxidative phase, fructose-6P => ribose-5P (M00007)
  Proline biosynthesis, glutamate => proline (M00015)
  Arginine biosynthesis, ornithine => arginine (M00844)
